Generic genome-scale metabolic model of Homo sapiens (QuantitativeBiology/ai-hackathon-humangem): Arginine and proline metabolism
Organism: Homo sapiens
98 reactions and 56 genes.

1. 2, 3-Diketo-5-Methylthio-1-Phosphopentane Degradation Reaction (MAR00251)
   2,3-diketo-5-methylthiopentyl-1-phosphate + H2O + O2 => 4-methylthio-2-oxobutanoic acid + formate + 2 H+ + Pi  (cytosol)
   Evidence: PMID 2543672

2. D-Proline Oxidase, Perixosomal (MAR00442), EC 1.4.3.3
   D-proline + FAD => 1-pyrroline-2-carboxylate + FADH2 + H+  (peroxisome)
   Genes: DAO
   Evidence: PMID 16141519

3. N4-Acetylaminobutanal:NAD+ Oxidoreductase, Mitochondrial (MAR01523), EC 1.2.1.88
   H2O + N4-acetylaminobutanal + NAD+ => 4-acetamidobutanoate + 2 H+ + NADH  (mitochondria)
   Genes: ALDH2 or ALDH1B1 or ALDH4A1

4. prolyl 4-hydroxylase (AKG) (MAR01649), EC 1.14.11.2
   AKG + O2 + proline => CO2 + succinate + trans-4-hydroxy-L-proline  (endoplasmic reticulum)
   Genes: (P4HA1 and P4HB) or (P4HA2 and P4HB)
   Evidence: PMID 12714038, 2543975, 3034602

5. L-Arginine, NADPH:Oxygen Oxidoreductase (Nitric-Oxide-Forming) (MAR02023), EC 1.14.13.39
   arginine + 2 NADPH + 2 O2 => citrulline + 2 H2O + 2 NADP+ + NO  (cytosol)
   Genes: NOS2 or NOS1 or NOS3
   Evidence: PMID 11125020, 7515853

6. Carbamoyl-phosphate:L-ornithine carbamoyltransferase (MAR03809), EC 2.1.3.3
   citrulline + H+ + Pi <=> carbamoyl-phosphate + ornithine  (mitochondria)
   Genes: OTC
   Evidence: PMID 12788037, 893420

7. L-Ornithine:2-oxo-acid aminotransferase (MAR03807), EC 2.6.1.13
   AKG + ornithine <=> glutamate + L-glutamate 5-semialdehyde  (mitochondria)
   Genes: OAT
   Evidence: PMID 11465067, 3816496, 6819292

8. L-glutamate gamma-semialdehyde:NAD+ oxidoreductase (MAR03806), EC 1.2.1.88
   glutamate + 2 H+ + NADH <=> H2O + L-glutamate 5-semialdehyde + NAD+  (mitochondria)
   Genes: ALDH4A1
   Evidence: PMID 1286669, 2211729

9. 1-pyrroline-5-carboxylate hydration (spontaneous) (MAR03820)
   1-pyrroline-5-carboxylate + H+ + H2O <=> L-glutamate 5-semialdehyde  (mitochondria)
   Evidence: PMID 1286669, 2211729, 8621661

10. ATP:L-glutamate 5-phosphotransferase (MAR03895), EC 2.7.2.11
   ATP + glutamate => ADP + glutamyl-5-phosphate  (mitochondria)
   Genes: ALDH18A1
   Evidence: PMID 10736367, 8761662

11. L-glutamate-5-semialdehyde:NADP+ 5-oxidoreductase (phosphorylating) (MAR03897), EC 1.2.1.41
   glutamyl-5-phosphate + H+ + NADPH => L-glutamate 5-semialdehyde + NADP+ + Pi  (mitochondria)
   Genes: ALDH18A1
   Evidence: PMID 10736367, 8761662

12. acetyl-CoA:L-glutamate N-acetyltransferase (MAR08416), EC 2.3.1.1
   acetyl-CoA + glutamate => CoA + H+ + N-acetyl-L-glutamate  (mitochondria)
   Genes: NAGS

13. L-Arginine amidinohydrolase (MAR03816), EC 3.5.3.1
   arginine + H2O => ornithine + urea  (cytosol)
   Genes: ARG1
   Evidence: PMID 12055339, 3583682, 743206, 9144563

14. L-ornithine carboxy-lyase (putrescine-forming) (MAR04212), EC 4.1.1.17
   H+ + ornithine => CO2 + putrescine  (cytosol)
   Genes: ODC1
   Evidence: PMID 10623504, 15670771, 6853503, 8608396

15. S-adenosylmethioninamine:putrescine 3-aminopropyltransferase (MAR04075), EC 2.5.1.16
   putrescine + S-adenosylmethioninamine => 5-methylthioadenosine + H+ + spermidine  (cytosol)
   Genes: SRM
   Evidence: PMID 2730590, 3109311

16. S-methyl-5'-thioadenosine:phosphate S-methyl-5-thio-alpha-D-ribosyl-transferase (MAR05384), EC 2.4.2.28
   5-methylthioadenosine + Pi => adenine + methylthioribose-1p  (cytosol)
   Genes: MTAP
   Evidence: PMID 1903946, 415762, 5378381, 7732755

17. S-adenosylmethioninamine:spermidine 3-aminopropyltransferase (MAR04077), EC 2.5.1.16, 2.5.1.22
   S-adenosylmethioninamine + spermidine => 5-methylthioadenosine + H+ + spermine  (cytosol)
   Genes: SMS or SRM
   Evidence: PMID 2730590, 3109311

18. diamine N-acetyltransferase (N1-acetylspermine) (MAR06929), EC 2.3.1.57
   CoA + H+ + N1-acetylspermine <=> acetyl-CoA + spermine  (cytosol)
   Genes: SAT1 or SAT2
   Evidence: PMID 10978316

19. diamine N-acetyltransferase (N1-acetylspermidine) (MAR06938), EC 2.3.1.57
   CoA + H+ + N1-acetylspermidine <=> acetyl-CoA + spermidine  (cytosol)
   Genes: SAT1 or SAT2
   Evidence: PMID 10978316

20. N8-acetylspermidine to spermidine conversion (MAR06940)
   CoA + H+ + N8-acetylspermidine <=> acetyl-CoA + spermidine  (cytosol)

21. N1,N12-diacetylspermine to N1-acetylspermine conversion (MAR06956)
   CoA + H+ + N1,N12-diacetylspermine <=> acetyl-CoA + N1-acetylspermine  (cytosol)

22. N1,N8-diacetylspermidine to N1-acetylspermidine conversion (MAR06960)
   CoA + H+ + N1,N8-diacetylspermidine <=> acetyl-CoA + N1-acetylspermidine  (cytosol)

23. acetyl-CoA:putrescine N-acetyltransferase (MAR08603), EC 2.3.1.57
   acetyl-CoA + putrescine => CoA + H+ + N-acetylputrescine  (cytosol)
   Genes: SAT1 or SAT2

24. N-Acetylputrescine:oxygen oxidoreductase(deaminating)(flavin-containing) (MAR08604), EC 1.4.3.4
   H2O + N-acetylputrescine + O2 => H+ + H2O2 + N4-acetylaminobutanal + NH3  (cytosol)
   Genes: AOC1 or MAOB or AOC3 or AOC2 or MAOA

25. N4-Acetylaminobutanal:NAD+ oxidoreductase (MAR08605), EC 1.2.1.3
   H2O + N4-acetylaminobutanal + NAD+ => 4-acetamidobutanoate + 2 H+ + NADH  (cytosol)
   Genes: ALDH3A2 or ALDH2 or ALDH1B1 or ALDH9A1 or ALDH7A1

26. N1-acetylspermidine:oxygen oxidoreductase (3-acetamidopropanal-forming) (MAR06961), EC 1.5.3.13, 1.5.3.16
   H2O + N1-acetylspermidine + O2 => acetamidopropanal + H2O2 + putrescine  (cytosol)
   Genes: SMOX or PAOX
   Evidence: PMID 11454677, 9359869, 11454677, 9359869, 9359869, 11454677, 11454677, 9359869, 9359869, 11454677, 11454677, 9359869, 11454677, 9359869, 11454677, 9359869, 9359869, 11454677, 11454677, 9359869

27. Putrescine:oxygen oxidoreductase (deaminating) (MAR08606), EC 1.4.3.22
   H2O + O2 + putrescine => 4-aminobutanal + H+ + H2O2 + NH3  (cytosol)
   Genes: AOC1 or AOC2

28. N1-acetylspermine:oxygen oxidoreductase (3-acetamidopropanal-forming) (MAR06958), EC 1.5.3.13, 1.5.3.16
   H2O + N1-acetylspermine + O2 => acetamidopropanal + H2O2 + spermidine  (cytosol)
   Genes: SMOX or PAOX
   Evidence: PMID 11454677, 9359869, 9359869, 11454677, 11454677, 9359869, 11454677, 9359869, 11454677, 9359869, 11454677, 9359869, 9359869, 11454677, 11454677, 9359869, 9359869, 11454677, 11454677, 9359869

29. primary-amine oxidase (spermidine) (MAR06941), EC 1.4.3.21, 1.4.3.22
   H2O + O2 + spermidine => H+ + H2O2 + NH3 + spermidine monoaldehyde 1  (cytosol)
   Genes: AOC1 or AOC3 or AOC2
   Evidence: PMID 10047787, 7040832

30. primary-amine oxidase (spermidine monoaldehyde 1) (MAR06947), EC 1.4.3.21, 1.4.3.22
   H2O + O2 + spermidine monoaldehyde 1 => H+ + H2O2 + NH3 + spermidine dialdehyde  (cytosol)
   Genes: AOC1 or AOC3 or AOC2
   Evidence: PMID 7040832, 10047787

31. fatty acyl-CoA reductase (spermidine monoaldehyde 1) (MAR06953), EC 1.2.1.-
   H2O + NAD+ + spermidine monoaldehyde 1 => 2 H+ + NADH + putreanine  (cytosol)
   Genes: FAR1
   Evidence: PMID 7040832, 10047787

32. primary-amine oxidase (spermidine) (MAR06944), EC 1.4.3.21, 1.4.3.22
   H2O + O2 + spermidine => H+ + H2O2 + NH3 + spermidine monoaldehyde 2  (cytosol)
   Genes: AOC1 or AOC3 or AOC2
   Evidence: PMID 7040832, 10047787

33. primary-amine oxidase (spermidine monoaldehyde 2) (MAR06950), EC 1.4.3.21, 1.4.3.22
   H2O + O2 + spermidine monoaldehyde 2 => H+ + H2O2 + NH3 + spermidine dialdehyde  (cytosol)
   Genes: AOC1 or AOC3 or AOC2
   Evidence: PMID 10047787, 7040832

34. spermidine monoaldehyde 2 oxidation (MAR06954), EC 1.2.1.-
   H2O + NAD+ + spermidine monoaldehyde 2 => 2 H+ + isoputreanine + NADH  (cytosol)
   Genes: ALDH8A1 or FAR1
   Evidence: PMID 7040832, 10047787

35. spermidine:NAD+ oxidoreductase (MAR06965), EC 2.5.1.46
   dehydrospermidine + H+ + NADH <=> NAD+ + spermidine  (cytosol)
   Genes: DHPS
   Evidence: PMID 9188485, 9188485, 9188485, 9188485

36. deoxyhypusine synthase (1,3-diaminopropane) (MAR06967), EC 2.5.1.46
   1,3-diaminopropane + deoxyhypusine <=> lysine + spermidine  (cytosol)
   Genes: DHPS
   Evidence: PMID 9188485, 9188485, 9188485, 9188485

37. primary-amine oxidase (spermine) (MAR06931), EC 1.4.3.21, 1.4.3.22
   H2O + O2 + spermine => H+ + H2O2 + NH3 + spermine monoaldehyde  (cytosol)
   Genes: AOC1 or AOC3 or AOC2
   Evidence: PMID 7040832, 10047787

38. primary-amine oxidase (spermine monoaldehyde) (MAR06934), EC 1.4.3.21, 1.4.3.22
   H2O + O2 + spermine monoaldehyde => H+ + H2O2 + NH3 + spermine dialdehyde  (cytosol)
   Genes: AOC1 or AOC3 or AOC2
   Evidence: PMID 10047787, 7040832

39. spermic acid 1 reduction (MAR06973), EC 1.2.1.-
   2 H+ + NADH + spermic acid 1 <=> H2O + NAD+ + spermine monoaldehyde  (cytosol)
   Genes: ALDH8A1 or FAR1
   Evidence: PMID 10047787, 7040832

40. N2-Acetyl-L-ornithine amidohydrolase (MAR08425), EC 3.5.1.14
   H2O + N-acetylornithine <=> acetate + ornithine  (cytosol)
   Genes: ACY1

41. 1-pyrroline-5-carboxylate hydration (spontaneous) (MAR03819)
   1-pyrroline-5-carboxylate + H+ + H2O <=> L-glutamate 5-semialdehyde  (cytosol)

42. L-Arginine iminohydrolase (MAR03832), EC 3.5.3.6
   arginine + H2O => citrulline + H+ + NH3  (cytosol)

43. L-Proline:NADP+ 5-oxidoreductase (MAR03833), EC 1.5.1.2
   1-pyrroline-5-carboxylate + 2 H+ + NADPH => NADP+ + proline  (cytosol)
   Genes: PYCR3 or PYCR2
   Evidence: PMID 12514185, 2722838, 3768405, 6250440

44. L-Proline,2-oxoglutarate:oxygen oxidoreductase (4-hydroxylating) (MAR04776), EC 1.14.11.2
   AKG + O2 + proline => CO2 + succinate + trans-4-hydroxy-L-proline  (cytosol)
   Genes: P4HA2 or P4HA1 or P4HA3

45. trans-4-Hydroxy-L-proline:NAD+ 5-oxidoreductase (MAR04778), EC 1.5.1.2
   NAD+ + trans-4-hydroxy-L-proline => 2 H+ + L-1-pyrroline-3-hydroxy-5-carboxylate + NADH  (cytosol)
   Genes: PYCR3 or PYCR2 or PYCR1
   Evidence: PMID 12514185, 3768405, 6250440, 675382

46. trans-4-Hydroxy-L-proline:NADP+ 5-oxidoreductase (MAR04780), EC 1.5.1.2
   NADP+ + trans-4-hydroxy-L-proline => 2 H+ + L-1-pyrroline-3-hydroxy-5-carboxylate + NADPH  (cytosol)
   Genes: PYCR3 or PYCR2 or PYCR1
   Evidence: PMID 12514185, 3768405, 6250440, 675382

47. L-Proline:NAD+ 5-oxidoreductase (MAR03835), EC 1.5.1.2
   1-pyrroline-5-carboxylate + 2 H+ + NADH => NAD+ + proline  (cytosol)
   Genes: PYCR3 or PYCR2
   Evidence: PMID 12376638, 12514185, 16730026, 3768405, 6250440, 9003320

48. carbonate hydro-lyase (carbon-dioxide-forming) (MAR03956), EC 4.2.1.1
   CO2 + H2O <=> H+ + HCO3-  (mitochondria)
   Genes: CA5B or CA5A

49. adenosylmethionine decarboxylase (SAM) (MAR04073), EC 4.1.1.50
   H+ + SAM => CO2 + S-adenosylmethioninamine  (cytosol)
   Genes: AMD1
   Evidence: PMID 1764068

50. L-arginine,NADPH:oxygen oxidoreductase (N-(omega)-hydroxyarginine-forming) (MAR04190), EC 1.14.13.39
   arginine + H+ + NADPH + O2 <=> H2O + N-(omega)-hydroxyarginine + NADP+  (cytosol)
   Genes: NOS2 or NOS1 or NOS3
   Evidence: PMID 11125020, 7515853

51. N-(omega)-Hydroxyarginine,NADPH:oxygen oxidoreductase (nitric-oxide-forming) (MAR03993), EC 1.14.13.39
   2 N-(omega)-hydroxyarginine + NADPH + 2 O2 => 2 citrulline + H+ + 2 H2O + NADP+ + 2 NO  (cytosol)
   Genes: NOS2 or NOS1 or NOS3

52. L-arginine carboxy-lyase (agmatine-forming) (MAR04191), EC 4.1.1.19
   arginine + H+ => agmatine + CO2  (mitochondria)
   Evidence: PMID 10800966, 14738999

53. Agmatine amidinohydrolase (MAR04424), EC 3.5.3.11
   agmatine + H2O => putrescine + urea  (mitochondria)
   Genes: AGMAT
   Evidence: PMID 11804860, 14648699

54. L-ornithine carboxy-lyase (putrescine-forming) (MAR04422), EC 4.1.1.17
   H+ + ornithine => CO2 + putrescine  (extracellular)
   Genes: ODC1
   Evidence: PMID 10623504, 15670771, 6853503, 8608396

55. Putrescine:oxygen oxidoreductase (deaminating) (MAR04423), EC 1.4.3.10, 1.4.3.21, 1.4.3.22
   H2O + O2 + putrescine => 4-aminobutanal + H+ + H2O2 + NH3  (extracellular)
   Genes: AOC1 or AOC3 or AOC2
   Evidence: PMID 12072962, 15795708, 17006978, 6403048

56. S-Adenosyl-L-methionine:guanidinoacetate N-methyltransferase (MAR04583), EC 2.1.1.2
   creatine + H+ + SAH <=> guanidinoacetate + SAM  (cytosol)
   Genes: GAMT
   Evidence: PMID 11165387, 12969151, 13192118, 15465786, 8547310

57. primary-amine oxidase (spermine) (MAR06932), EC 1.4.3.21, 1.4.3.22
   H2O + O2 + spermine => H+ + H2O2 + NH3 + spermine monoaldehyde  (extracellular)
   Genes: AOC1 or AOC3 or AOC2
   Evidence: PMID 7040832, 10047787

58. primary-amine oxidase (spermine monoaldehyde) (MAR06935), EC 1.4.3.21, 1.4.3.22
   H2O + O2 + spermine monoaldehyde => H+ + H2O2 + NH3 + spermine dialdehyde  (extracellular)
   Genes: AOC1 or AOC3 or AOC2
   Evidence: PMID 10047787, 7040832

59. primary-amine oxidase (spermidine) (MAR06942), EC 1.4.3.21, 1.4.3.22
   H2O + O2 + spermidine => H+ + H2O2 + NH3 + spermidine monoaldehyde 1  (extracellular)
   Genes: AOC1 or AOC3 or AOC2
   Evidence: PMID 10047787, 7040832

60. primary-amine oxidase (spermidine monoaldehyde 1) (MAR06948), EC 1.4.3.21, 1.4.3.22
   H2O + O2 + spermidine monoaldehyde 1 => H+ + H2O2 + NH3 + spermidine dialdehyde  (extracellular)
   Genes: AOC1 or AOC3 or AOC2
   Evidence: PMID 7040832, 10047787

61. primary-amine oxidase (spermidine) (MAR06945), EC 1.4.3.21, 1.4.3.22
   H2O + O2 + spermidine => H+ + H2O2 + NH3 + spermidine monoaldehyde 2  (extracellular)
   Genes: AOC1 or AOC3 or AOC2
   Evidence: PMID 7040832, 10047787

62. primary-amine oxidase (spermidine monoaldehyde 2) (MAR06951), EC 1.4.3.21, 1.4.3.22
   H2O + O2 + spermidine monoaldehyde 2 => H+ + H2O2 + NH3 + spermidine dialdehyde  (extracellular)
   Genes: AOC1 or AOC3 or AOC2
   Evidence: PMID 10047787, 7040832

63. 4-aminobutanal to 1-pyrroline conversion (MAR06955)
   1-pyrroline + H2O <=> 4-aminobutanal  (mitochondria)
   Evidence: PMID 7040832, 10047787

64. 4-Aminobutyraldehyde:NAD+ oxidoreductase (MAR04605), EC 1.2.1.3
   4-aminobutanal + H2O + NADP+ => 4-aminobutyrate + 2 H+ + NADPH  (mitochondria)
   Genes: ALDH3A2 or ALDH2 or ALDH1B1 or ALDH9A1 or ALDH7A1
   Evidence: PMID 10467734, 11790142, 4817964, 8155713, 8645224, 8786138

65. N1,N12-diacetylspermine to N1-acetylspermine conversion (MAR06957)
   CoA + H+ + N1,N12-diacetylspermine <=> acetyl-CoA + N1-acetylspermine  (peroxisome)

66. diamine N-acetyltransferase (N1-acetylspermine) (MAR06930), EC 2.3.1.57
   CoA + H+ + N1-acetylspermine <=> acetyl-CoA + spermine  (peroxisome)
   Genes: SAT1 or SAT2
   Evidence: PMID 10978316

67. diamine N-acetyltransferase (N1-acetylspermidine) (MAR06939), EC 2.3.1.57
   CoA + H+ + N1-acetylspermidine <=> acetyl-CoA + spermidine  (peroxisome)
   Genes: SAT1 or SAT2
   Evidence: PMID 10978316

68. primary-amine oxidase (spermidine) (MAR06943), EC 1.4.3.21, 1.4.3.22
   FAD + H2O + spermidine => FADH2 + H+ + NH3 + spermidine monoaldehyde 1  (peroxisome)
   Genes: AOC1 or AOC3 or AOC2
   Evidence: PMID 10047787, 7040832

69. primary-amine oxidase (spermidine monoaldehyde 1) (MAR06949), EC 1.4.3.21, 1.4.3.22
   FAD + H2O + spermidine monoaldehyde 1 => FADH2 + H+ + NH3 + spermidine dialdehyde  (peroxisome)
   Genes: AOC1 or AOC3 or AOC2
   Evidence: PMID 7040832, 10047787

70. primary-amine oxidase (spermidine) (MAR06946), EC 1.4.3.21, 1.4.3.22
   FAD + H2O + spermidine => FADH2 + H+ + NH3 + spermidine monoaldehyde 2  (peroxisome)
   Genes: AOC1 or AOC3 or AOC2
   Evidence: PMID 7040832, 10047787

71. primary-amine oxidase (spermidine monoaldehyde 2) (MAR06952), EC 1.4.3.21, 1.4.3.22
   FAD + H2O + spermidine monoaldehyde 2 => FADH2 + H+ + NH3 + spermidine dialdehyde  (peroxisome)
   Genes: AOC1 or AOC3 or AOC2
   Evidence: PMID 10047787, 7040832

72. primary-amine oxidase (spermine) (MAR06933), EC 1.4.3.21, 1.4.3.22
   FAD + H2O + spermine => FADH2 + H+ + NH3 + spermine monoaldehyde  (peroxisome)
   Genes: AOC1 or AOC3 or AOC2
   Evidence: PMID 7040832, 10047787

73. primary-amine oxidase (spermine monoaldehyde) (MAR06936), EC 1.4.3.21, 1.4.3.22
   FAD + H2O + spermine monoaldehyde => FADH2 + H+ + NH3 + spermine dialdehyde  (peroxisome)
   Genes: AOC1 or AOC3 or AOC2
   Evidence: PMID 10047787, 7040832

74. N1-acetylspermine:oxygen oxidoreductase (3-acetamidopropanal-forming) (MAR06959), EC 1.5.3.13, 1.5.3.16
   FAD + H2O + N1-acetylspermine => acetamidopropanal + FADH2 + spermidine  (peroxisome)
   Genes: SMOX or PAOX
   Evidence: PMID 11454677, 9359869, 9359869, 11454677, 11454677, 9359869, 11454677, 9359869, 11454677, 9359869, 11454677, 9359869, 9359869, 11454677, 11454677, 9359869, 9359869, 11454677, 11454677, 9359869

75. N(1)-acetylpolyamine oxidase (N1,N12-diacetylspermine) (MAR06963), EC 1.5.3.13, 1.5.3.16
   H2O + N1,N12-diacetylspermine + O2 => acetamidopropanal + H2O2 + N1-acetylspermidine  (cytosol)
   Genes: SMOX or PAOX
   Evidence: PMID 11454677, 9359869, 9359869, 9359869, 11454677, 9359869, 11454677, 11454677, 9359869, 9359869, 11454677, 9359869, 11454677, 11454677, 9359869, 11454677, 9359869, 11454677, 9359869, 11454677

76. N(1)-acetylpolyamine oxidase (N1,N12-diacetylspermine) (MAR06964), EC 1.5.3.13, 1.5.3.16
   FAD + H2O + N1,N12-diacetylspermine => acetamidopropanal + FADH2 + N1-acetylspermidine  (peroxisome)
   Genes: SMOX or PAOX
   Evidence: PMID 11454677, 9359869, 9359869, 9359869, 11454677, 9359869, 11454677, 11454677, 9359869, 9359869, 11454677, 9359869, 11454677, 11454677, 9359869, 11454677, 9359869, 11454677, 9359869, 11454677

77. N1-acetylspermidine:oxygen oxidoreductase (3-acetamidopropanal-forming) (MAR06962), EC 1.5.3.13, 1.5.3.16
   FAD + H2O + N1-acetylspermidine => acetamidopropanal + FADH2 + putrescine  (peroxisome)
   Genes: SMOX or PAOX
   Evidence: PMID 11454677, 9359869, 11454677, 9359869, 9359869, 11454677, 11454677, 9359869, 9359869, 11454677, 11454677, 9359869, 11454677, 9359869, 11454677, 9359869, 9359869, 11454677, 11454677, 9359869

78. deoxyhypusine synthase (1,3-diaminopropane) (MAR06966), EC 2.5.1.46
   1,3-diaminopropane + 1-pyrroline <=> dehydrospermidine  (cytosol)
   Genes: DHPS
   Evidence: PMID 9188485, 9188485, 9188485, 9188485

79. L-Arginine amidinohydrolase (MAR08426), EC 3.5.3.1
   arginine + H2O => ornithine + urea  (mitochondria)
   Genes: ARG2

80. creatine kinase (creatine-phosphate) (MAR08427), EC 2.7.3.2
   ADP + creatine-phosphate + H+ <=> ATP + creatine  (mitochondria)
   Genes: CKM or CKMT2 or CKB or CKMT1A or CKMT1B

81. creatine-phosphate to creatinine conversion (MAR08431)
   creatine-phosphate => creatinine + Pi  (cytosol)

82. sarcosine dehydrogenase (sarcosine) (MAR08432), EC 1.5.8.3
   FAD + sarcosine + THF => 5,10-methylene-THF + FADH2 + glycine  (mitochondria)
   Genes: SARDH

83. D-Proline:oxygen oxidoreductase (MAR08608), EC 1.4.3.3
   D-proline + O2 => 1-pyrroline-2-carboxylate + H+ + H2O2  (cytosol)
   Genes: DAO

84. L-Erythro-4-Hydroxyglutamate:2-Oxoglutarate Aminotransferase (MAR11399), EC 2.6.1.1
   AKG + L-erythro-4-hydroxyglutamate => 4-hydroxy-2-oxoglutarate + glutamate  (cytosol)
   Genes: GOT1
   Evidence: PMID 13948827

85. L-Proline:NAD+ 5-oxidoreductase (MAR03837), EC 1.5.1.2
   1-pyrroline-5-carboxylate + 2 H+ + NADH => NAD+ + proline  (mitochondria)
   Genes: PYCR2 or PYCR1

86. L-proline:ubiquinone oxidoreductase (MAR03838), EC 1.5.5.2
   proline + ubiquinone => 1-pyrroline-5-carboxylate + H+ + ubiquinol  (mitochondria)
   Genes: PRODH
   Evidence: PMID 18506409, 28990412

87. L-Proline:NADP+ 5-oxidoreductase (MAR08609), EC 1.5.1.2
   1-pyrroline-5-carboxylate + 2 H+ + NADPH => NADP+ + proline  (mitochondria)
   Genes: PYCR2 or PYCR1

88. L-Proline,2-oxoglutarate:oxygen oxidoreductase (4-hydroxylating) (MAR04777), EC 1.14.11.2
   AKG + O2 + proline => CO2 + succinate + trans-4-hydroxy-L-proline  (mitochondria)
   Genes: P4HA2 or P4HA1 or P4HA3

89. trans-4-Hydroxy-L-proline:NAD+ 5-oxidoreductase (MAR04779), EC 1.5.1.2
   NAD+ + trans-4-hydroxy-L-proline => 2 H+ + L-1-pyrroline-3-hydroxy-5-carboxylate + NADH  (mitochondria)
   Genes: PYCR3 or PYCR2 or PYCR1
   Evidence: PMID 12514185, 3768405, 6250440, 675382

90. L-1-pyrroline-3-hydroxy-5-carboxylate:NAD+ oxidoreductase (MAR04784), EC 1.2.1.88
   2 H2O + L-1-pyrroline-3-hydroxy-5-carboxylate + NAD+ => H+ + L-erythro-4-hydroxyglutamate + NADH  (mitochondria)
   Genes: ALDH4A1
   Evidence: PMID 1286669, 15535970, 2211729

91. L-erythro-4-hydroxyglutamate:2-oxoglutarate aminotransferase (MAR04786), EC 2.6.1.1, 2.6.1.23
   AKG + L-erythro-4-hydroxyglutamate => 4-hydroxy-2-oxoglutarate + glutamate  (mitochondria)
   Genes: GOT1 or GOT2

92. 4-hydroxy-2-oxoglutarate glyoxylate-lyase (pyruvate-forming) (MAR04787), EC 4.1.3.16
   4-hydroxy-2-oxoglutarate => glyoxalate + pyruvate  (mitochondria)
   Genes: HOGA1

93. L-erythro-4-Hydroxyglutamate:NAD+ oxidoreductase (MAR08097), EC 1.2.1.88
   2 H+ + L-erythro-4-hydroxyglutamate + NADH <=> H2O + L-4-hydroxyglutamate semialdehyde + NAD+  (mitochondria)
   Genes: ALDH4A1

94. L-1-pyrroline-3-hydroxy-5-carboxylate hydration (spontaneous) (MAR08096)
   H+ + H2O + L-1-pyrroline-3-hydroxy-5-carboxylate <=> L-4-hydroxyglutamate semialdehyde  (mitochondria)

95. D-aspartate:2-oxoglutarate aminotransferase (MAR08098), EC 2.6.1.21
   L-erythro-4-hydroxyglutamate + OAA => 4-hydroxy-2-oxoglutarate + aspartate  (mitochondria)
   Genes: GOT2

96. L-1-pyrroline-3-hydroxy-5-carboxylate:NADP+ oxidoreductase (MAR04785), EC 1.2.1.88
   2 H2O + L-1-pyrroline-3-hydroxy-5-carboxylate + NADP+ => H+ + L-erythro-4-hydroxyglutamate + NADPH  (mitochondria)
   Genes: ALDH4A1
   Evidence: PMID 1286669, 2211729

97. trans-4-Hydroxy-L-proline:NADP+ 5-oxidoreductase (MAR04781), EC 1.5.1.2
   NADP+ + trans-4-hydroxy-L-proline => 2 H+ + L-1-pyrroline-3-hydroxy-5-carboxylate + NADPH  (mitochondria)
   Genes: PYCR3 or PYCR2 or PYCR1
   Evidence: PMID 12514185, 3768405, 6250440, 675382

98. trans-4-Hydroxy-L-proline:ubiquinone oxidoreductase (MAR20192), EC 1.5.5.3
   trans-4-hydroxy-L-proline + ubiquinone => H+ + L-1-pyrroline-3-hydroxy-5-carboxylate + ubiquinol  (mitochondria)
   Genes: PRODH2
   Evidence: PMID 25697095

Genes: DAO, ALDH2, ALDH1B1, ALDH4A1, P4HA1, P4HB, P4HA2, NOS2, NOS1, NOS3, OAT, OTC, ARG1, PYCR3, PYCR2, PYCR1, PRODH, ALDH18A1, CA5B, CA5A, AMD1, SRM, SMS, ODC1, AOC1, AOC3, AOC2, AGMAT, GAMT, ALDH3A2, ALDH9A1, ALDH7A1, P4HA3, GOT1, GOT2, HOGA1, MTAP, SAT1, SAT2, FAR1, ALDH8A1, SMOX, PAOX, DHPS, NAGS, ACY1, ARG2, CKM, CKMT2, CKB, CKMT1A, CKMT1B, SARDH, MAOB, MAOA, PRODH2